Glyoxylate and dicarboxylate metabolism in Roseburia nov ERR2221407
Subsystem of AGORA2 Roseburia nov ERR2221407, a genome-scale metabolic model of Roseburia nov ERR2221407, version 2.01. It holds 3 reactions and 7 genes.

1. Glyoxylate Oxidase (GLXO1)
   glyoxylate + H2O + NAD+ => 2 H+ + NADH + oxalate(2-)  (cytosol)
   Genes: ERR2221407.contigs.RAST.CDS.3563

2. Phosphoglycolate Phosphatase (PGLYCP), EC 3.1.3.18
   2-phosphonatoglycolate(3-) + H2O => glycolate + phosphate  (cytosol)
   Genes: ERR2221407.contigs.RAST.CDS.2877 or ERR2221407.contigs.RAST.CDS.1978

3. L(+)-tartrate dehydratase (TARTD), EC 4.2.1.32
   L-tartrate => H2O + Oxaloacetate  (cytosol)
   Genes: (ERR2221407.contigs.RAST.CDS.2832 or ERR2221407.contigs.RAST.CDS.2117) or (ERR2221407.contigs.RAST.CDS.2116 or ERR2221407.contigs.RAST.CDS.2833)